Cofactor and Prosthetic Group Biosynthesis in Escherichia coli str. K-12 substr. MG1655 (part 1 of 2)
Subsystem of BW25113 (Rodri-rf/Metabolic_engineering_weird_tests), a genome-scale metabolic model of Escherichia coli str. K-12 substr. MG1655. It holds 221 reactions and 186 genes.
The model file names no subsystems; reactions are grouped by the subsystem or pathway that their identifiers have in BiGG, VMH, KEGG or MetaCyc, so a group may be only a fragment of its pathway.

1. 3,4-Dihydroxy-2-butanone-4-phosphate synthase, EC 4.1.99.12
   D-Ribulose 5-phosphate → 3,4-dihydroxy-2-butanone 4-phosphate + Formate + H+  (cytosol)
   Genes: ribB
   KEGG R07281; MetaNetX MNXR97178

2. Riboflavin synthase, EC 2.5.1.9, 2.5.1.78
   4-(1-D-Ribitylamino)-5-aminouracil + 3,4-dihydroxy-2-butanone 4-phosphate → 6,7-Dimethyl-8-(1-D-ribityl)lumazine + 2 H2O + Phosphate  (cytosol)
   Genes: ribE
   KEGG R04457; MetaNetX MNXR97501

3. Riboflavin synthase, EC 2.5.1.9
   2 6,7-Dimethyl-8-(1-D-ribityl)lumazine → 4-(1-D-Ribitylamino)-5-aminouracil + Riboflavin  (cytosol)
   Genes: ribC
   Rhea 20773, 20774; KEGG R00066; MetaNetX MNXR103430

4. Riboflavin kinase, EC 2.7.1.26
   ATP + Riboflavin → ADP + FMN + H+  (cytosol)
   Genes: ribF
   Rhea 14360, 14359; KEGG R00549; MetaNetX MNXR103429

5. FMN adenylyltransferase, EC 2.7.7.2
   ATP + FMN + H+ → FAD + Diphosphate  (cytosol)
   Genes: ribF
   Rhea 17239, 17240; KEGG R00161; MetaNetX MNXR95501

6. FMN reductase, EC 1.5.1.38, 1.5.1.39, 1.5.1.-
   FMN + H+ + NADPH → Reduced FMN + NADP+  (cytosol)
   Genes: fre or ssuE or (cysJ and cysI)
   Rhea 21625, 50759; KEGG R05706; MetaNetX MNXR99597

7. FMN reductase, EC 1.5.1.41, 1.5.1.42, 1.5.1.36, 1.5.1.39, 1.5.1.-
   FMN + H+ + NADH → Reduced FMN + NAD+  (cytosol)
   Genes: ssuE or fre
   Rhea 21620, 21622; KEGG R05705; MetaNetX MNXR99607

8. Flavin reductase, EC 1.5.1.41, 1.5.1.30
   H+ + NADPH + Riboflavin → NADP+ + Reduced riboflavin  (cytosol)
   Genes: fre or (cysJ and cysI)
   Rhea 19378, 19379; KEGG R05707; MetaNetX MNXR99601

9. Flavin reductase (NAD), EC 1.5.1.41, 1.5.1.36
   H+ + NADH + Riboflavin → NAD+ + Reduced riboflavin  (cytosol)
   Genes: fre
   Rhea 31458, 31457; KEGG R09750; MetaNetX MNXR99602

10. Glutathione oxidoreductase, EC 1.8.1.7
   Oxidized glutathione + H+ + NADPH ⇌ 2 Reduced glutathione + NADP+  (cytosol)
   Genes: gor
   Rhea 11740, 11743; KEGG R00115; MetaNetX MNXR100098

11. Formaldehyde glutathione ligase (spontaneous), EC 4.4.1.22
   Formaldehyde + Reduced glutathione ⇌ Hydroxymethylglutathione  (cytosol)
   Genes: none (spontaneous)
   Rhea 22488, 22490; KEGG R06982; MetaNetX MNXR99239

12. Formaldehyde dehydrogenase, EC 1.1.1.284
   Hydroxymethylglutathione + NAD+ ⇌ S-Formylglutathione + H+ + NADH  (cytosol)
   Genes: frmA
   Rhea 19985, 19987; KEGG R06983; MetaNetX MNXR99237

13. S-Formylglutathione hydralase, EC 3.1.2.12
   S-Formylglutathione + H2O → Formate + Reduced glutathione + H+  (cytosol)
   Genes: yeiG or frmB
   Rhea 14963, 14964; KEGG R00527; MetaNetX MNXR104357

14. NAD diphosphatase, EC 3.6.1.22, 3.6.1.9
   H2O + NAD+ → AMP + 2 H+ + NMN  (cytosol)
   Genes: nudC or ligA
   Rhea 11802, 11800; KEGG R00103; MetaNetX MNXR101861

15. Nicotinamide-nucleotide adenylyltransferase, EC 2.7.7.18, 2.7.7.1
   ATP + H+ + NMN → NAD+ + Diphosphate  (cytosol)
   Genes: nadR or nadD
   Rhea 21361, 21362; KEGG R00137; MetaNetX MNXR95841

16. Nicotinamide-nucleotide amidase, EC 3.5.1.42
   H2O + NMN → Ammonium + Nicotinate D-ribonucleotide  (cytosol)
   Genes: pncC
   Rhea 12402, 12400; KEGG R02322; MetaNetX MNXR101969

17. Nicotinate-nucleotide dimethylbenzimidazole phosphoribosyltransferase, EC 2.4.2.21
   5,6-Dimethylbenzimidazole + Nicotinate D-ribonucleotide → N1-(5-Phospho-alpha-D-ribosyl)-5,6-dimethylbenzimidazole + H+ + Nicotinate  (cytosol)
   Genes: cobT
   Rhea 11196, 11197; KEGG R04148; MetaNetX MNXR101979

18. Alpha-ribazole 5-phosphate phosphatase, EC 3.1.3.73
   N1-(5-Phospho-alpha-D-ribosyl)-5,6-dimethylbenzimidazole + H2O → Phosphate + N1-(alpha-D-ribosyl)-5,6-dimethylbenzimidazole  (cytosol)
   Genes: cobC
   Rhea 24457, 24456; KEGG R04594; MetaNetX MNXR104116

19. Adenosylcobalamin 5'-phosphate synthase, EC 2.7.8.26
   Adenosine-GDP-cobinamide + N1-(alpha-D-ribosyl)-5,6-dimethylbenzimidazole → Adenosylcobalamin + GMP + H+  (cytosol)
   Genes: cobS
   KEGG R05223; MetaNetX MNXR95469

20. Cob(I)alamin adenosyltransferase, EC 2.5.1.17
   ATP + Cob(I)alamin + H+ ⇌ Adenosylcobalamin + Inorganic triphosphate  (cytosol)
   Genes: btuR
   KEGG R01492; MetaNetX MNXR96476

21. Cobinamide adenyltransferase, EC 2.5.1.17
   ATP + Cobinamide + H+ ⇌ Adenosyl cobinamide + Inorganic triphosphate  (cytosol)
   Genes: btuR
   MetaNetX MNXR96465

22. Adenosyl cobinamide kinase, EC 2.7.1.156
   Adenosyl cobinamide + ATP → Adenosyl cobinamide phosphate + ADP + H+  (cytosol)
   Genes: cobU
   KEGG R05221; MetaNetX MNXR95465

23. Adenosyl cobinamide phosphate guanyltransferase, EC 2.7.7.62
   Adenosyl cobinamide phosphate + GTP + H+ → Adenosine-GDP-cobinamide + Diphosphate  (cytosol)
   Genes: cobU
   Rhea 22712, 22715; KEGG R05222; MetaNetX MNXR95216

24. Nicotinic acid mononucleotide pyrophosphorylase, EC 6.3.4.21
   ATP + H2O + Nicotinate + 5-Phospho-alpha-D-ribose 1-diphosphate → ADP + Nicotinate D-ribonucleotide + Phosphate + Diphosphate  (cytosol)
   Genes: pncB
   Rhea 36164, 36163; KEGG R01724; MetaNetX MNXR101909

25. NMN nucleosidase, EC 3.2.2.14
   H2O + NMN → H+ + Nicotinamide + Alpha-D-Ribose 5-phosphate  (cytosol)
   MetaNetX MNXR101971

26. Nicotinamidase, EC 3.5.1.19
   H2O + Nicotinamide → Nicotinate + Ammonium  (cytosol)
   Genes: pncA
   Rhea 14545, 14547; KEGG R01268; MetaNetX MNXR101977

27. Hydroxymethylpyrimidine kinase (ATP), EC 2.7.1.49
   4-Amino-5-hydroxymethyl-2-methylpyrimidine + ATP → 4-Amino-2-methyl-5-phosphomethylpyrimidine + ADP + H+  (cytosol)
   Genes: thiD or pdxK
   MetaNetX MNXR143164

28. Phosphomethylpyrimidine kinase, EC 2.7.4.7
   4-Amino-2-methyl-5-phosphomethylpyrimidine + ATP → 2-Methyl-4-amino-5-hydroxymethylpyrimidine diphosphate + ADP  (cytosol)
   Genes: thiD
   MetaNetX MNXR143305

29. Thiamine-phosphate diphosphorylase, EC 2.5.1.3
   2-Methyl-4-amino-5-hydroxymethylpyrimidine diphosphate + 4-Methyl-5-(2-phosphoethyl)-thiazole + H+ → Diphosphate + Thiamin monophosphate  (cytosol)
   Genes: thiE
   Rhea 22328, 22329; KEGG R03223; MetaNetX MNXR104908

30. Thiamine-phosphate kinase, EC 2.7.4.16
   ATP + Thiamin monophosphate → ADP + Thiamine diphosphate  (cytosol)
   Genes: thiL
   Rhea 15913, 15916; KEGG R00617; MetaNetX MNXR104907

31. Thiamin pyrophosphatase, EC 3.6.1.-, 3.6.1.15
   H2O + Thiamine diphosphate → H+ + Phosphate + Thiamin monophosphate  (cytosol)
   Genes: nudJ
   Rhea 27998, 28000; KEGG R00615; MetaNetX MNXR104756

32. ThDP adenylyl transferase, EC 2.7.7
   ADP + H+ + Thiamine diphosphate → Adenosine thiamine triphosphate + Phosphate  (cytosol)
   Rhea 35246, 35244; MetaNetX MNXR105006

33. 2-Methyl-4-amino-5-hydroxymethylpyrimidine diphosphatase
   2-Methyl-4-amino-5-hydroxymethylpyrimidine diphosphate + H2O → 4-Amino-2-methyl-5-phosphomethylpyrimidine + H+ + Phosphate  (cytosol)
   Genes: cof or nudJ
   MetaNetX MNXR142616

34. NAD kinase, EC 2.7.1.23
   ATP + NAD+ → ADP + H+ + NADP+  (cytosol)
   Genes: nadK
   Rhea 18631, 18632; KEGG R00104; MetaNetX MNXR101882

35. Isochorismate synthase, EC 5.4.4.2
   Chorismate ⇌ Isochorismate  (cytosol)
   Genes: menF
   Rhea 18986, 18985; KEGG R01717; MetaNetX MNXR100784

36. Isochorismatase, EC 3.3.2.1
   H2O + Isochorismate → 2,3-Dihydro-2,3-dihydroxybenzoate + Pyruvate  (cytosol)
   Genes: entB
   Rhea 11112, 11115; KEGG R03037; MetaNetX MNXR100785

37. 2,3-dihydro-2,3-dihydroxybenzoate dehydrogenase, EC 1.3.1.28
   2,3-Dihydro-2,3-dihydroxybenzoate + NAD+ ⇌ 2,3-Dihydroxybenzoate + H+ + NADH  (cytosol)
   Genes: entA
   Rhea 23826, 23827; KEGG R01505; MetaNetX MNXR97368

38. 2,3-dihydroxybenzoate adenylate synthase, EC 2.7.7.58
   2,3-Dihydroxybenzoate + ATP + H+ → (2,3-Dihydroxybenzoyl)adenylate + Diphosphate  (cytosol)
   Genes: entE
   Rhea 20231, 20229; KEGG R01504; MetaNetX MNXR97369

39. Enterochelin synthase
   3 (2,3-Dihydroxybenzoyl)adenylate + 3 L-seryl-AMP → 6 AMP + Enterochelin + 9 H+  (cytosol)
   Genes: entD
   Rhea 28566, 28569; MetaNetX MNXR97933

40. 1-deoxy-D-xylulose 5-phosphate synthase, EC 2.2.1.7
   Glyceraldehyde 3-phosphate + H+ + Pyruvate → CO2 + 1-deoxy-D-xylulose 5-phosphate  (cytosol)
   Genes: dxs
   Rhea 12605, 12607; KEGG R05636; MetaNetX MNXR97831

41. 1-deoxy-D-xylulose reductoisomerase, EC 1.1.1.267
   1-deoxy-D-xylulose 5-phosphate + H+ + NADPH → 2-C-methyl-D-erythritol 4-phosphate + NADP+  (cytosol)
   Genes: dxr
   Rhea 13720, 13717; KEGG R05688; MetaNetX MNXR97830

42. 2-C-methyl-D-erythritol 4-phosphate cytidylyltransferase, EC 2.7.7.60
   2-C-methyl-D-erythritol 4-phosphate + CTP + H+ → 4-(cytidine 5'-diphospho)-2-C-methyl-D-erythritol + Diphosphate  (cytosol)
   Genes: ispD
   Rhea 13430, 13429; KEGG R05633; MetaNetX MNXR96807

43. 4-(cytidine 5'-diphospho)-2-C-methyl-D-erythritol kinase, EC 2.7.1.148
   4-(cytidine 5'-diphospho)-2-C-methyl-D-erythritol + ATP → 2-phospho-4-(cytidine 5'-diphospho)-2-C-methyl-D-erythritol + ADP + H+  (cytosol)
   Genes: ispE
   Rhea 18437, 18440; KEGG R05634; MetaNetX MNXR96558

44. 2-C-methyl-D-erythritol 2,4-cyclodiphosphate synthase, EC 4.6.1.12
   2-phospho-4-(cytidine 5'-diphospho)-2-C-methyl-D-erythritol → 2-C-methyl-D-erythritol 2,4-cyclodiphosphate + CMP  (cytosol)
   Genes: ispF
   Rhea 23864, 23867; KEGG R05637; MetaNetX MNXR101424

45. 2C-methyl-D-erythritol 2,4 cyclodiphosphate dehydratase
   2-C-methyl-D-erythritol 2,4-cyclodiphosphate + 2 Flavodoxin reduced + H+ → 2 Flavodoxin semi oxidized + 1-hydroxy-2-methyl-2-(E)-butenyl 4-diphosphate + H2O  (cytosol)
   Genes: (ispG and fldB) or (ispG and fldA)
   MetaNetX MNXR101450

46. 1-hydroxy-2-methyl-2-(E)-butenyl 4-diphosphate reductase (dmpp), EC 1.17.1.2
   1-hydroxy-2-methyl-2-(E)-butenyl 4-diphosphate + H+ + NADH → Dimethylallyl diphosphate + H2O + NAD+  (cytosol)
   Genes: ispH
   MetaNetX MNXR97524

47. Dimethylallyltranstransferase, EC 2.5.1.1
   Dimethylallyl diphosphate + Isopentenyl diphosphate → Geranyl diphosphate + Diphosphate  (cytosol)
   Genes: ispA
   Rhea 22410, 22409; KEGG R01658; MetaNetX MNXR97512

48. Geranyltranstransferase, EC 2.5.1.10
   Geranyl diphosphate + Isopentenyl diphosphate → Farnesyl diphosphate + Diphosphate  (cytosol)
   Genes: ispA
   Rhea 19361, 19364; KEGG R02003; MetaNetX MNXR99634

49. Undecaprenyl diphosphate synthase, EC 2.5.1.31
   Farnesyl diphosphate + 8 Isopentenyl diphosphate → 8 Diphosphate + Undecaprenyl diphosphate  (cytosol)
   Genes: ispU
   MetaNetX MNXR105043

50. Heme O synthase, EC 2.5.1.-
   Farnesyl diphosphate + H2O + Protoheme → Heme O + Diphosphate  (cytosol)
   Genes: cyoE
   Rhea 28073, 28070; KEGG R07411; MetaNetX MNXR100596

51. Octaprenyl pyrophosphate synthase, EC 2.5.1.90
   Farnesyl diphosphate + 5 Isopentenyl diphosphate → All-trans-Octaprenyl diphosphate + 5 Diphosphate  (cytosol)
   Genes: ispB
   Rhea 27801, 27799; KEGG R09248; MetaNetX MNXR102153

52. Hydroxybenzoate octaprenyltransferase, EC 2.5.1.39
   4-Hydroxybenzoate + All-trans-Octaprenyl diphosphate → 3-Octaprenyl-4-hydroxybenzoate + Diphosphate  (cytosol)
   Genes: ubiA
   Rhea 27783, 27785; KEGG R05615; MetaNetX MNXR100566

53. Octaprenyl-hydroxybenzoate decarboxylase, EC 4.1.1.98
   3-Octaprenyl-4-hydroxybenzoate + H+ → 2-Octaprenylphenol + CO2  (cytosol)
   Genes: ubiD
   Rhea 27778, 27780; KEGG R04986; MetaNetX MNXR102201

54. 2-Octaprenylphenol hydroxylase (anaerobic)
   2-Octaprenylphenol + 2 ATP + 3 H2O + NAD+ → 2-Octaprenyl-6-hydroxyphenol + 2 ADP + 3 H+ + NADH + 2 Phosphate  (cytosol)
   MetaNetX MNXR102204

55. 2-octaprenyl-6-hydroxyphenol methylase, EC 2.1.1.222
   2-Octaprenyl-6-hydroxyphenol + S-Adenosyl-L-methionine → 2-Octaprenyl-6-methoxyphenol + S-Adenosyl-L-homocysteine + H+  (cytosol)
   Genes: ubiG
   Rhea 27772, 27773; KEGG R04988; MetaNetX MNXR102170

56. 2-octaprenyl-6-methoxyphenol hydroxylase (NADPH)
   2-Octaprenyl-6-methoxyphenol + H+ + NADPH + O2 → 2-Octaprenyl-6-methoxy-1,4-benzoquinol + H2O + NADP+  (cytosol)
   Genes: ubiH

57. 2-Octaprenyl-6-methoxy-benzoquinol methylase, EC 2.1.1.201
   2-Octaprenyl-6-methoxy-1,4-benzoquinol + S-Adenosyl-L-methionine → 2-Octaprenyl-3-methyl-6-methoxy- 1,4-benzoquinol + S-Adenosyl-L-homocysteine + H+  (cytosol)
   Genes: ubiE
   Rhea 27774, 27777; MetaNetX MNXR115030

58. 2-Octaprenyl-3-methyl-6-methoxy-1,4-benzoquinol hydroxylase (anaerobic)
   2-Octaprenyl-3-methyl-6-methoxy- 1,4-benzoquinol + 2 ATP + 3 H2O + NAD+ → 2-Octaprenyl-3-methyl-5-hydroxy-6-methoxy-1,4-benzoquinol + 2 ADP + 3 H+ + NADH + 2 Phosphate  (cytosol)
   MetaNetX MNXR138670

59. 3-Dimethylubiquinonol 3-methyltransferase, EC 2.1.1.64
   2-Octaprenyl-3-methyl-5-hydroxy-6-methoxy-1,4-benzoquinol + S-Adenosyl-L-methionine → S-Adenosyl-L-homocysteine + H+ + Ubiquinol-8  (cytosol)
   Genes: ubiG
   Rhea 28682, 28680; MetaNetX MNXR97527

60. 2-Octaprenyl-3-methyl-6-methoxy-1,4-benzoquinol hydroxylase (NADPHl)
   2-Octaprenyl-3-methyl-6-methoxy- 1,4-benzoquinol + H+ + NADPH + O2 → 2-Octaprenyl-3-methyl-5-hydroxy-6-methoxy-1,4-benzoquinol + H2O + NADP+  (cytosol)
   Genes: ubiF

61. 2-Octaprenylphenol hydroxylase (NADPH)
   2-Octaprenylphenol + H+ + NADPH + O2 → 2-Octaprenyl-6-hydroxyphenol + H2O + NADP+  (cytosol)
   Genes: ubiI

62. 1,4-dihydroxy-2-naphthoate octaprenyltransferase, EC 2.5.1.74
   1,4-Dihydroxy-2-naphthoate + H+ + All-trans-Octaprenyl diphosphate → 2-Demethylmenaquinol 8 + CO2 + Diphosphate  (cytosol)
   Genes: menA
   Rhea 30101, 30100; MetaNetX MNXR97408

63. S-adenosylmethione:2-demthylmenaquinole methyltransferase (menaquinone 8), EC 2.1.1.163
   2-Demethylmenaquinol 8 + S-Adenosyl-L-methionine → S-Adenosyl-L-homocysteine + H+ + Menaquinol 8  (cytosol)
   Genes: ubiE
   Rhea 30064, 30063; MetaNetX MNXR95819

64. Isopentenyl-diphosphate D-isomerase, EC 5.3.3.2
   Isopentenyl diphosphate ⇌ Dimethylallyl diphosphate  (cytosol)
   Genes: idi
   Rhea 23286, 23287; KEGG R01123; MetaNetX MNXR100796

65. 1-hydroxy-2-methyl-2-(E)-butenyl 4-diphosphate reductase (ipdp), EC 1.17.1.2
   1-hydroxy-2-methyl-2-(E)-butenyl 4-diphosphate + H+ + NADH → H2O + Isopentenyl diphosphate + NAD+  (cytosol)
   Genes: ispH
   MetaNetX MNXR100874

66. Pyridoxine 5'-phosphate synthase
   1-deoxy-D-xylulose 5-phosphate + NAD+ + O-Phospho-4-hydroxy-L-threonine → CO2 + 2 H2O + H+ + NADH + Pyridoxine 5'-phosphate + Phosphate  (cytosol)
   Genes: pdxJ and pdxA
   MetaNetX MNXR102439

67. Pyridoxine 5-phosphate phosphatase, EC 3.1.3.74
   H2O + Pyridoxine 5'-phosphate → Phosphate + Pyridoxine  (cytosol)
   Genes: ybhA
   Rhea 25114, 25113; KEGG R01911; MetaNetX MNXR102440

68. Pyridoxine kinase, EC 2.7.1.35
   ATP + Pyridoxine → ADP + H+ + Pyridoxine 5'-phosphate  (cytosol)
   Genes: pdxK
   Rhea 25111, 25110; KEGG R01909; MetaNetX MNXR103362

69. Pyridoxine 5'-phosphate oxidase, EC 1.4.3.5
   O2 + Pyridoxine 5'-phosphate → Hydrogen peroxide + Pyridoxal 5'-phosphate  (cytosol)
   Genes: pdxH
   Rhea 15151, 15149; KEGG R00278; MetaNetX MNXR102438

70. Alanine transaminase
   L-Alanine + Pyridoxal 5'-phosphate → Pyridoxamine 5'-phosphate + Pyruvate  (cytosol)
   Genes: ltaE or glyA
   Rhea 30025, 30026; MetaNetX MNXR95699

71. Pyridoxamine 5'-phosphate oxidase, EC 1.4.3.5
   H2O + O2 + Pyridoxamine 5'-phosphate → Hydrogen peroxide + Ammonium + Pyridoxal 5'-phosphate  (cytosol)
   Genes: pdxH
   Rhea 15818, 15819; KEGG R00277; MetaNetX MNXR103355

72. D-alanine transaminase
   D-Alanine + Pyridoxal 5'-phosphate → Pyridoxamine 5'-phosphate + Pyruvate  (cytosol)
   Genes: glyA or ltaE
   Rhea 28565, 28562; KEGG R01147; MetaNetX MNXR95697

73. Hypothetical enyme, EC 3.1.3.74
   H2O + Pyridoxamine 5'-phosphate → Phosphate + Pyridoxamine  (cytosol)
   Rhea 25135, 25138; KEGG R02494; MetaNetX MNXR100763

74. Pyridoxamine kinase, EC 2.7.1.35
   ATP + Pyridoxamine → ADP + H+ + Pyridoxamine 5'-phosphate  (cytosol)
   Genes: pdxK
   Rhea 25104, 25106; KEGG R02493; MetaNetX MNXR103357

75. Pyridoxal 5-phosphate phosphatase, EC 3.1.3.74
   H2O + Pyridoxal 5'-phosphate → Phosphate + Pyridoxal  (cytosol)
   Genes: cof or yigL or ybhA or umpH
   Rhea 20536, 20535; KEGG R00173; MetaNetX MNXR103368

76. Pyridoxal kinase, EC 2.7.1.35
   ATP + Pyridoxal → ADP + H+ + Pyridoxal 5'-phosphate  (cytosol)
   Genes: pdxK or pdxY
   Rhea 10225, 10227; KEGG R00174; MetaNetX MNXR103361

77. Pyridoxine 5'-phosphate oxidase (anaerboic
   NAD+ + Pyridoxine 5'-phosphate → H+ + NADH + Pyridoxal 5'-phosphate  (cytosol)
   MetaNetX MNXR102437

78. Thiazole phosphate synthesis
   ATP + Dehydroglycine + 1-deoxy-D-xylulose 5-phosphate + H+ + IscS with bound sulfur + NADPH → 4-Methyl-5-(2-phosphoethyl)-thiazole + AMP + CO2 + 2 H2O + IscS sulfur acceptor protein + NADP+ + Diphosphate  (cytosol)
   Genes: thiI and thiH and iscS and thiF and thiS
   MetaNetX MNXR104861

79. ISC Cysteine desulfuration
   L-Cysteine + IscS sulfur acceptor protein → L-Alanine + IscS with bound sulfur  (cytosol)
   Genes: iscS
   MetaNetX MNXR100790

80. 8-amino-7-oxononanoate synthase, EC 2.3.1.47
   L-Alanine + Pimeloyl-[acyl-carrier protein] → 8-Amino-7-oxononanoate + Acyl carrier protein + CO2  (cytosol)
   Genes: bioF
   KEGG R10124; MetaNetX MNXR95855

81. Adenosylmethionine-8-amino-7-oxononanoate transaminase, EC 2.6.1.62
   8-Amino-7-oxononanoate + S-Adenosyl-L-methionine ⇌ S-Adenosyl-4-methylthio-2-oxobutanoate + 7,8-Diaminononanoate  (cytosol)
   Genes: bioA
   Rhea 16863, 16861; KEGG R03231; MetaNetX MNXR95806

82. Dethiobiotin synthase, EC 6.3.3.3
   ATP + CO2 + 7,8-Diaminononanoate → ADP + Dethiobiotin + 3 H+ + Phosphate  (cytosol)
   Genes: bioD
   Rhea 15807, 15808; KEGG R03182; MetaNetX MNXR97180

83. Biotin synthase
   [2Fe-2S] iron-sulfur cluster + S-Adenosyl-L-methionine + Dethiobiotin → [2Fe-1S] desulfurated iron-sulfur cluster + Biotin + 5'-Deoxyadenosine + H+ + L-Methionine  (cytosol)
   Genes: bioB
   MetaNetX MNXR96344

84. SUF [2Fe-2S] regeneration
   [2Fe-1S] desulfurated iron-sulfur cluster + ATP + H2O + SufBCD scaffold complex + SufSE with bound sulfur → ADP + 5 H+ + Phosphate + SufBCD with bound [2Fe-2S] cluster + SufSE sulfur acceptor complex  (cytosol)
   Genes: sufS and sufE and sufC and sufD and sufB
   MetaNetX MNXR104149

85. SUF [2Fe-2S] Transfer
   4 H+ + SufBCD with bound [2Fe-2S] cluster → [2Fe-2S] iron-sulfur cluster + SufBCD scaffold complex  (cytosol)
   Genes: sufC and sufD and sufA and sufB
   MetaNetX MNXR104152

86. SUF [2Fe-2S] Synthesis
   ATP + FADH2 + 2 Fe2+ + H2O + SufBCD scaffold complex + 2 SufSE with bound sulfur → ADP + FAD + 7 H+ + Phosphate + SufBCD with bound [2Fe-2S] cluster + 2 SufSE sulfur acceptor complex  (cytosol)
   Genes: sufS and sufB and sufD and sufC and sufE
   MetaNetX MNXR104150

87. SUF [2Fe-2S] Synthesis II
   ATP + FADH2 + 2 Fe2+ + H2O + SufBCD with bound [2Fe-2S] cluster + 2 SufSE with bound sulfur → ADP + FAD + 7 H+ + Phosphate + SufBCD with two bound [2Fe-2S] clusters + 2 SufSE sulfur acceptor complex  (cytosol)
   Genes: sufS and sufB and sufD and sufC and sufE
   MetaNetX MNXR104151

88. SUF [4Fe-4S] Reduction
   FADH2 + 2 H+ + SufBCD with two bound [2Fe-2S] clusters → FAD + SufBCD with bound [4Fe-4S] cluster  (cytosol)
   Genes: sufC and sufD and sufB
   MetaNetX MNXR104171

89. SUF [4Fe-4S] Transfer
   4 H+ + SufBCD with bound [4Fe-4S] cluster → [4Fe-4S] iron-sulfur cluster + SufBCD scaffold complex  (cytosol)
   Genes: sufC and sufD and sufA and sufB
   MetaNetX MNXR104172

90. Lipoate synthase
   [4Fe-4S] iron-sulfur cluster + 2 S-Adenosyl-L-methionine + H+ + NAD+ + Octanoate (protein bound) → [2Fe-2S] iron-sulfur cluster + 2 5'-Deoxyadenosine + 2 Fe2+ + Lipoate (protein bound) + 2 L-Methionine + NADH  (cytosol)
   Genes: lipA
   MetaNetX MNXR101090

91. 5'-deoxyadenosine nuclosidase
   5'-Deoxyadenosine + H2O → 5'-deoxyribose + Adenine  (cytosol)
   Genes: mtn
   Rhea 29862, 29860; MetaNetX MNXR95069

92. Ferrochelatase, EC 4.99.1.1
   Fe2+ + Protoporphyrin → 2 H+ + Protoheme  (cytosol)
   Genes: hemH or yfeX or efeB
   Rhea 22585, 22586; KEGG R00310; MetaNetX MNXR99471

93. Sirohydrochlorin ferrochelatase, EC 4.99.1.4
   Fe2+ + Sirohydrochlorin → 3 H+ + Siroheme  (cytosol)
   Genes: cysG
   Rhea 24360, 24361; KEGG R02864; MetaNetX MNXR104375

94. ISC [2Fe-2S] Synthesis
   FADH2 + 2 Fe2+ + 2 IscS with bound sulfur + IscU scaffold protein → FAD + 6 H+ + 2 IscS sulfur acceptor protein + IscU with bound [2Fe-2S] cluster  (cytosol)
   Genes: iscS and iscU
   MetaNetX MNXR100767

95. ISC [2Fe-2S] Transfer
   4 H+ + IscU with bound [2Fe-2S] cluster → [2Fe-2S] iron-sulfur cluster + IscU scaffold protein  (cytosol)
   Genes: iscU and iscA
   MetaNetX MNXR100769

96. ISC [2Fe-2S] regeneration
   [2Fe-1S] desulfurated iron-sulfur cluster + IscS with bound sulfur + IscU scaffold protein → 4 H+ + IscS sulfur acceptor protein + IscU with bound [2Fe-2S] cluster  (cytosol)
   Genes: iscU and iscS
   MetaNetX MNXR100766

97. ISC [2Fe-2S] Synthesis II
   FADH2 + 2 Fe2+ + 2 IscS with bound sulfur + IscU with bound [2Fe-2S] cluster → FAD + 6 H+ + 2 IscS sulfur acceptor protein + IscU with two bound [2Fe-2S] clusters  (cytosol)
   Genes: iscS and iscU
   MetaNetX MNXR100768

98. ISC [4Fe-4S] Reduction
   FADH2 + 2 H+ + IscU with two bound [2Fe-2S] clusters → FAD + IscU with bound [4Fe-4S] cluster  (cytosol)
   Genes: iscU
   MetaNetX MNXR100770

99. ISC [4Fe-4S] Transfer
   4 H+ + IscU with bound [4Fe-4S] cluster → [4Fe-4S] iron-sulfur cluster + IscU scaffold protein  (cytosol)
   Genes: iscU and iscA
   MetaNetX MNXR100771

100. Iron-sulfur cluster damage (peroxide, spontaneous)
   2 [4Fe-4S] iron-sulfur cluster + Hydrogen peroxide + 2 H+ → 2 [3Fe-4S] damaged iron-sulfur cluster + 2 Iron (Fe3+) + 2 H2O  (cytosol)
   Genes: none (spontaneous)
   MetaNetX MNXR99585

101. Iron-sulfur cluster repair
   [3Fe-4S] damaged iron-sulfur cluster + Fe2+ → [4Fe-4S] iron-sulfur cluster  (cytosol)
   Genes: ytfE
   MetaNetX MNXR99587

102. Iron-sulfur cluster damage (nitrous oxide, spontaneous)
   2 [4Fe-4S] iron-sulfur cluster + 2 H+ + 2 Nitric oxide → 2 [3Fe-4S] damaged iron-sulfur cluster + 2 Iron (Fe3+) + H2O + Nitrous oxide  (cytosol)
   Genes: none (spontaneous)
   MetaNetX MNXR99586

103. Fe(III) reduction
   FADH2 + 2 Iron (Fe3+) → FAD + 2 Fe2+ + 2 H+  (cytosol)
   Genes: fre
   Rhea 30155, 30157; MetaNetX MNXR99524

104. SUF Cysteine desulfuration
   L-Cysteine + SufSE sulfur acceptor complex → L-Alanine + SufSE with bound sulfur  (cytosol)
   Genes: sufS and sufE
   MetaNetX MNXR104298

105. MoaD sulfuration (nadh, assumed)
   IscS with bound sulfur + MoaD Protein with bound AMP + NADH → AMP + IscS sulfur acceptor protein + MoaD Protein with thiocarboxylate + NAD+  (cytosol)
   Genes: moaD and iscS
   MetaNetX MNXR101682

106. Molybdopterin synthase
   Cyclic pyranopterin monophosphate + Copper + 2 MoaD Protein with thiocarboxylate → 5 H+ + 2 MoaD Protein with carboxylate + Molybdopterin  (cytosol)
   Genes: moaE and moaD
   MetaNetX MNXR143253

107. Molybdopterin synthase sulfurylase
   ATP + H+ + MoaD Protein with carboxylate → MoaD Protein with bound AMP + Diphosphate  (cytosol)
   Genes: moeB
   MetaNetX MNXR101736

108. Molybdopterin adenylyltransferase, EC 2.7.7.75
   ATP + H+ + Molybdopterin → Adenylated molybdopterin + Diphosphate  (cytosol)
   Genes: mog
   Rhea 31333, 31334; KEGG R09726; MetaNetX MNXR101730

109. Bis-molybdenum cofactor synthase
   Molybdenum cofactor + Adenylated molybdopterin → AMP + Bis-molybdenum cofactor + Copper  (cytosol)
   Genes: moeA
   MetaNetX MNXR138144